One subsystem of iBif452 (opencobra/cobratoolbox), a genome-scale metabolic model of an organism or community that the file does not name: 17 reactions and 14 genes.

reaction | equation | compartment | EC | gene rule | PMID
acetylornithine transaminase | 2-Oxoglutarate_C5H6O5 + N2-Acetyl-L-ornithine_C7H14N2O3 <=> L-Glutamate_C5H9NO4 + N-Acetyl-L-glutamate 5-semialdehyde_C7H11NO4 | cytosol | 2.6.1.11 | BIFADO_01954 | -
N-acetylglutamate synthase | Acetyl-CoA_C23H38N7O17P3S + L-Glutamate_C5H9NO4 => H+ + Coenzyme A_C21H36N7O16P3S + N-Acetyl-L-Glutamate_C7H11NO5 | cytosol | 2.3.1.1 | BIFADO_01956 | -
Succinylornithine transaminase | L-Glutamate_C5H9NO4 + N2-Acetyl-L-ornithine_C7H14N2O3 <=> Ornithine_C5H12N2O2 + N-Acetyl-L-Glutamate_C7H11NO5 | cytosol | 2.3.1.35 | BIFADO_01956 | -
ornithine carbamoyltransferase | Carbamoyl phosphate_CH4NO5P + Ornithine_C5H12N2O2 <=> H+ + Phosphate_H3O4P + L-Citrulline_C6H13N3O3 | cytosol | 2.1.3.3 | BIFADO_01953 | -
argininosuccinate synthase | ATP_C10H16N5O13P3 + L-Aspartate_C4H7NO4 + L-Citrulline_C6H13N3O3 => H+ + Diphosphate_H4O7P2 + AMP_C10H14N5O7P + N(omega)-(L-Arginino)succinate_C10H18N4O6 | cytosol | 6.3.4.5 | BIFADO_01951 | -
argininosuccinate lyase | N(omega)-(L-Arginino)succinate_C10H18N4O6 <=> L-Arginine_C6H14N4O2 + Fumarate_C4H4O4 | cytosol | 4.3.2.1 | BIFADO_01950 | -
N-acetyl-g-glutamyl-phosphate reductase | Phosphate_H3O4P + NADP+_C21H28N7O17P3 + N-Acetyl-L-glutamate 5-semialdehyde_C7H11NO4 <=> H+ + NADPH_C21H30N7O17P3 + N-Acetyl-L-glutamyl 5-phosphate_C7H12NO8P | cytosol | 1.2.1.38 | BIFADO_01957 | -
glutamate-5-semialdehyde dehydrogenase | H+ + NADPH_C21H30N7O17P3 + L-Glutamate 5-phosphate_C5H10NO7P => Phosphate_H3O4P + NADP+_C21H28N7O17P3 + L-Glutamate 5-semialdehyde_C5H9NO3 | cytosol | 1.2.1.41 | BIFADO_01901 | -
L-glutamate 5-semialdehyde dehydratase (spontaneous) | L-Glutamate 5-semialdehyde_C5H9NO3 => H+ + H2O_H2O + 1-Pyrroline-5-carboxylate_C5H7NO2 | cytosol | - | - | -
pyrroline-5-carboxylate reductase | 2 H+ + NADPH_C21H30N7O17P3 + 1-Pyrroline-5-carboxylate_C5H7NO2 => L-Proline_C5H9NO2 + NADP+_C21H28N7O17P3 | cytosol | 1.5.1.2 | BIFADO_00930 | -
aminopeptidase (pro-gly) | H2O_H2O + L-Prolinylglycine_C7H12N2O3 => L-Proline_C5H9NO2 + Glycine_C2H5NO2 | cytosol | - | BIFADO_01783 | -
carbamoyl-phosphate synthase (glutamine-hydrolysing) | 2 ATP_C10H16N5O13P3 + H2O_H2O + L-Glutamine_C5H10N2O3 + Bicarbonate_CH2O3 => 2 ADP_C10H15N5O10P2 + 2 H+ + Phosphate_H3O4P + L-Glutamate_C5H9NO4 + Carbamoyl phosphate_CH4NO5P | cytosol | 6.3.5.5 | BIFADO_00848 and BIFADO_00849 | -
glutamate 5-kinase | ATP_C10H16N5O13P3 + L-Glutamate_C5H9NO4 => ADP_C10H15N5O10P2 + L-Glutamate 5-phosphate_C5H10NO7P | cytosol | 2.7.2.11 | BIFADO_00475 | -
4-hydroxyglutamate transaminase | 2-Oxoglutarate_C5H6O5 + Erythro-4-hydroxy-L-Glutamate_C5H9NO5 <=> L-Glutamate_C5H9NO4 + D-4-hydroxy-2-Oxoglutarate_C5H6O6 | cytosol | - | BIFADO_00411 | -
Pyrroline-5-carboxylate reductase | NADPH_C21H30N7O17P3 + L-1-pyrroline-3-hydroxy-5-carboxylate_C5H7NO3 => NADP+_C21H28N7O17P3 + trans-4-hydroxy-L-proline_C5H9NO3 | cytosol | 1.5.1.2 | BIFADO_00930 | -
acetylglutamate kinase | ATP_C10H16N5O13P3 + N-Acetyl-L-Glutamate_C7H11NO5 => ADP_C10H15N5O10P2 + N-Acetyl-L-glutamyl 5-phosphate_C7H12NO8P | cytosol | 2.7.2.8 | BIFADO_01955 | -
Pyrroline-5-carboxylate reductase | NADH_C21H29N7O14P2 + L-1-pyrroline-3-hydroxy-5-carboxylate_C5H7NO3 => NAD+_C21H27N7O14P2 + trans-4-hydroxy-L-proline_C5H9NO3 | cytosol | 1.5.1.2 | BIFADO_00930 | -

Subsystem: Arginine and Proline